Pathway: Metabolic pathways - Prionailurus viverrinus (fishing cat) (part 7 of 15)
KEGG pathway pviv01100
Organism: Prionailurus viverrinus (fishing cat) (Eukaryotes > Animals > Mammals > Carnivora)
Derived from the reference map by orthology, which does not show that the pathway is active here.

[GPI-anchor biosynthesis, core oligosaccharide (module M00065, partly present)]
Step 5: (GlcN)1 (Ino(acyl)-P)1 (Man)1 <=> (GlcN)1 (Ino(acyl)-P)1 (Man)2. G00146 + Dolichyl phosphate D-mannose <=> G13128 + Dolichyl phosphate (R12350, EC 2.4.1.-). Catalysed by GPI mannosyltransferase 2: PIGV (125172156).
Step 6: (GlcN)1 (Ino(acyl)-P)1 (Man)2 <=> (GlcN)1 (Ino(acyl)-P)1 (Man)2 (EtN)1 (P)1. G13128 + Phosphatidylethanolamine <=> G00148 + 1,2-Diacyl-sn-glycerol (R12351, EC 2.7.-.-). Catalysed by GPI ethanolamine phosphate transferase 1: PIGN (125149070).
Step 7: (GlcN)1 (Ino(acyl)-P)1 (Man)2 (EtN)1 (P)1 <=> (GlcN)1 (Ino(acyl)-P)1 (Man)3 (EtN)1 (P)1. Dolichyl phosphate D-mannose + G00148 <=> Dolichyl phosphate + G00149 (R05922, EC 2.4.1.-). Catalysed by GPI mannosyltransferase 3: PIGB (125167285).
Step 8: (GlcN)1 (Ino(acyl)-P)1 (Man)3 (EtN)1 (P)1 <=> (GlcN)1 (Ino(acyl)-P)1 (Man)3 (EtN)2 (P)2. Phosphatidylethanolamine + G00149 <=> 1,2-Diacyl-sn-glycerol + G13044 (R08107, EC 2.7.-.-). Catalysed by GPI ethanolamine phosphate transferase 2/3 subunit F: PIGF (125162360); GPI ethanolamine phosphate transferase 3 subunit O: PIGO (125150131).
Step 9: (GlcN)1 (Ino(acyl)-P)1 (Man)3 (EtN)2 (P)2 <=> (GlcN)1 (Ino(acyl)-P)1 (Man)3 (EtN)3 (P)3. Phosphatidylethanolamine + G13044 <=> 1,2-Diacyl-sn-glycerol + G13152 (R12702, EC 2.7.-.-). Catalysed by GPI ethanolamine phosphate transferase 2/3 subunit F: PIGF; ethanolamine phosphate transferase 2 subunit G: PIGG (125159167).

[De novo pyrimidine biosynthesis, glutamine (+ PRPP) => UMP (module M00051, partly present)]
Step 1: L-Glutamine <=> Carbamoyl phosphate. 2 ATP + L-Glutamine + HCO3- + H2O <=> 2 ADP + Orthophosphate + L-Glutamate + Carbamoyl phosphate (R00575, EC 6.3.5.5). Catalysed by carbamoyl-phosphate synthase / aspartate carbamoyltransferase / dihydroorotase: CAD (125161841).
Step 2: Carbamoyl phosphate <=> N-Carbamoyl-L-aspartate. Carbamoyl phosphate + L-Aspartate <=> Orthophosphate + N-Carbamoyl-L-aspartate (R01397, EC 2.1.3.2). Catalysed by carbamoyl-phosphate synthase / aspartate carbamoyltransferase / dihydroorotase: CAD.
Step 3: N-Carbamoyl-L-aspartate <=> (S)-Dihydroorotate. (S)-Dihydroorotate + H2O <=> N-Carbamoyl-L-aspartate (R01993, EC 3.5.2.3). Catalysed by carbamoyl-phosphate synthase / aspartate carbamoyltransferase / dihydroorotase: CAD.
Step 4: (S)-Dihydroorotate <=> Orotate. (S)-Dihydroorotate + Quinone <=> Orotate + Hydroquinone (R01868, EC 1.3.5.2). Catalysed by dihydroorotate dehydrogenase: DHODH (125153257).
Step 5: Orotate + 5-Phospho-alpha-D-ribose 1-diphosphate <=> Orotidine 5'-phosphate. Orotidine 5'-phosphate + Diphosphate <=> Orotate + 5-Phospho-alpha-D-ribose 1-diphosphate (R01870, EC 2.4.2.10). Catalysed by uridine monophosphate synthetase: UMPS (125174693).
Step 6: Orotidine 5'-phosphate <=> UMP. Orotidine 5'-phosphate <=> UMP + CO2 (R00965, EC 4.1.1.23). Catalysed by uridine monophosphate synthetase: UMPS.

[Malonate semialdehyde pathway, propanoyl-CoA => acetyl-CoA (module M00013, partly present)]
Step 1: Propanoyl-CoA <=> Propenoyl-CoA. Electron-transferring flavoprotein + Propanoyl-CoA <=> Reduced electron-transferring flavoprotein + Propenoyl-CoA (R04432, EC 1.3.8.1). Catalysed by butyryl-CoA dehydrogenase: ACADS. Alternatively: Propanoyl-CoA + Oxygen <=> Propenoyl-CoA + Hydrogen peroxide (R12356, EC 1.3.3.6). Catalysed by acyl-CoA oxidase: ACOX1, ACOX3.
Step 2: Propenoyl-CoA <=> 3-Hydroxypropionyl-CoA. 3-Hydroxypropionyl-CoA <=> Propenoyl-CoA + H2O (R03045, EC 4.2.1.17). Catalysed by enoyl-CoA hydratase: ECHS1; enoyl-CoA hydratase / 3-hydroxyacyl-CoA dehydrogenase / 3,2-trans-enoyl-CoA isomerase: EHHADH; enoyl-CoA hydratase / long-chain 3-hydroxyacyl-CoA dehydrogenase: HADHA.
Step 3: 3-Hydroxypropionyl-CoA <=> 3-Hydroxypropanoate. 3-Hydroxypropanoate + CoA <=> 3-Hydroxypropionyl-CoA + H2O (R03158, EC 3.1.2.4). Catalysed by 3-hydroxyisobutyryl-CoA hydrolase: HIBCH (125171885).
Step 4: 3-Hydroxypropanoate <=> 3-Oxopropanoate. Reaction R01608. No gene is listed for this step.
Step 5: 3-Oxopropanoate <=> Acetyl-CoA. 3-Oxopropanoate + CoA + NAD+ <=> Acetyl-CoA + CO2 + NADH + H+ (R00705, EC 1.2.1.18, 1.2.1.27). Catalysed by malonate-semialdehyde dehydrogenase (acetylating) / methylmalonate-semialdehyde dehydrogenase: ALDH6A1 (125169106). Alternatively: 3-Oxopropanoate + CoA + NADP+ <=> Acetyl-CoA + CO2 + NADPH + H+ (R00706, EC 1.2.1.18). Catalysed by malonate-semialdehyde dehydrogenase (acetylating) / methylmalonate-semialdehyde dehydrogenase: ALDH6A1.

[Purine degradation, xanthine => urea (module M00546, partly present)]
Step 1: Xanthine <=> Urate. Reaction R02103 (125162181, XDH), as in step 7 of module M00958. Alternatively: Reaction R02107 (125162181, XDH), as in step 7 of module M00958.
Step 2: Urate <=> 5-Hydroxyisourate. Urate + Oxygen + H2O <=> 5-Hydroxyisourate + Hydrogen peroxide (R02106, EC 1.7.3.3). Catalysed by urate oxidase: 125173919.
Step 3: 5-Hydroxyisourate <=> 5-Hydroxy-2-oxo-4-ureido-2,5-dihydro-1H-imidazole-5-carboxylate. 5-Hydroxyisourate + H2O <=> 5-Hydroxy-2-oxo-4-ureido-2,5-dihydro-1H-imidazole-5-carboxylate (R06601, EC 3.5.2.17). Catalysed by 5-hydroxyisourate hydrolase: 125158772.
Step 4: 5-Hydroxy-2-oxo-4-ureido-2,5-dihydro-1H-imidazole-5-carboxylate <=> (S)-Allantoin. 5-Hydroxy-2-oxo-4-ureido-2,5-dihydro-1H-imidazole-5-carboxylate <=> (S)-Allantoin + CO2 (R06604, EC 4.1.1.97). Catalysed by 2-oxo-4-hydroxy-4-carboxy-5-ureidoimidazoline decarboxylase: URAD (125161997).
Step 5: (S)-Allantoin <=> Allantoate. Reaction R02425. No gene is listed for this step.
Step 6: Allantoate <=> Urea. Allantoate + H2O <=> (S)-Ureidoglycolate + Urea (R02422, EC 3.5.3.4). Catalysed by allantoicase: ALLC (125158303).

[Heme biosynthesis, bacteria, glutamyl-tRNA => coproporphyrin III => heme (module M00926, partly present)]
Step 1: L-Glutamyl-tRNA(Glu) <=> (S)-4-Amino-5-oxopentanoate. Reaction R04109. No gene is listed for this step.
Step 2: (S)-4-Amino-5-oxopentanoate <=> 5-Aminolevulinate. Reaction R02272. No gene is listed for this step.
Step 3: 5-Aminolevulinate <=> Porphobilinogen. Reaction R00036 (ALAD), as in step 2 of module M00868.
Step 4: Porphobilinogen <=> Hydroxymethylbilane. Reaction R00084 (HMBS), as in step 3 of module M00868.
Step 5: Hydroxymethylbilane <=> Uroporphyrinogen III. Reaction R03165 (UROS), as in step 4 of module M00868.
Step 6: Uroporphyrinogen III <=> Coproporphyrinogen III. Reaction R03197 (UROD), as in step 5 of module M00868.
Step 7: Coproporphyrinogen III <=> Coproporphyrin III. Coproporphyrinogen III + 3 Oxygen <=> Coproporphyrin III + 3 Hydrogen peroxide (R04178, EC 1.3.3.15). Catalysed by protoporphyrinogen/coproporphyrinogen III oxidase: PPOX.
Step 8: Coproporphyrin III <=> Fe-coproporphyrin III. Fe-coproporphyrin III + 2 H+ <=> Coproporphyrin III + Fe2+ (R11329, EC 4.99.1.9). Catalysed by protoporphyrin/coproporphyrin ferrochelatase: FECH.
Step 9: Fe-coproporphyrin III <=> Heme. Reaction R11522. No gene is listed for this step.

[NAD biosynthesis, aspartate => quinolinate => NAD (module M00115, partly present)]
Step 1: L-Aspartate <=> Iminoaspartate. L-Aspartate + NAD+ <=> Iminoaspartate + NADH + H+ (R07410, EC 1.4.1.21). Catalysed by aspartate dehydrogenase: ASPDH (125153106). Alternatively: L-Aspartate + NADP+ <=> Iminoaspartate + NADPH + H+ (R07407, EC 1.4.1.21). Catalysed by aspartate dehydrogenase: ASPDH.
Step 2: Iminoaspartate <=> Quinolinate. Reaction R04292. No gene is listed for this step.
Step 3: Quinolinate <=> Nicotinate D-ribonucleotide. Reaction R03348 (QPRT), as in step 7 of module M00912.
Step 4: Nicotinate D-ribonucleotide <=> Deamino-NAD+. Reaction R03005 (NMNAT2, NMNAT1, NMNAT3), as in step 8 of module M00912.
Step 5: Deamino-NAD+ <=> NAD+. Reaction R00257 (NADSYN1), as in step 9 of module M00912.

[N-glycan precursor trimming (module M00073, partly present)]
Step 1: (Glc)3 (GlcNAc)2 (Man)9 (Asn)1 <=> (Glc)2 (GlcNAc)2 (Man)9 (Asn)1. H2O + G00009 <=> beta-D-Glucose + G00171 (R05979, EC 3.2.1.106). Catalysed by mannosyl-oligosaccharide glucosidase: MOGS (125162473).
Step 2: (Glc)2 (GlcNAc)2 (Man)9 (Asn)1 <=> (Glc)1 (GlcNAc)2 (Man)9 (Asn)1. H2O + G00171 <=> D-Glucose + G00010 (R05980, EC 3.2.1.207). Catalysed by mannosyl-oligosaccharide alpha-1,3-glucosidase: GANAB (125177040).
Step 3: (Glc)1 (GlcNAc)2 (Man)9 (Asn)1 <=> (GlcNAc)2 (Man)9 (Asn)1. H2O + G00010 <=> D-Glucose + G00011 (R05981, EC 3.2.1.207). Catalysed by mannosyl-oligosaccharide alpha-1,3-glucosidase: GANAB.
Step 4: (GlcNAc)2 (Man)9 (Asn)1 <=> (GlcNAc)2 (Man)8 (Asn)1. Reaction R06722. No gene is listed for this step.
Step 5: (GlcNAc)2 (Man)8 (Asn)1 <=> (GlcNAc)2 (Man)5 (Asn)1. G10694 + 3 H2O <=> G00012 + 3 D-Mannose (R12479, EC 3.2.1.113). Catalysed by mannosyl-oligosaccharide alpha-1,2-mannosidase: MAN1A1 (125165219), MAN1A2 (125172334), MAN1C1 (125172363).

[Lipoic acid biosynthesis, plants and bacteria, octanoyl-ACP => dihydrolipoyl-E2/H (module M00881, partly present)]
Step 1: Octanoyl-[acp] <=> [Lipoyl-carrier protein E2]-N6-octanoyl-L-lysine. Octanoyl-[acp] + Lipoyl-carrier protein E2 <=> [Lipoyl-carrier protein E2]-N6-octanoyl-L-lysine + Acyl-carrier protein (R12427, EC 2.3.1.181). Catalysed by lipoyltransferase 1: LIPT1.
Step 2: [Lipoyl-carrier protein E2]-N6-octanoyl-L-lysine <=> Enzyme N6-(dihydrolipoyl)lysine. [Lipoyl-carrier protein E2]-N6-octanoyl-L-lysine + [Fe-S] cluster scaffold protein carrying a [4Fe-4S]2+ cluster + 2 S-Adenosyl-L-methionine + 2 Reduced [2Fe-2S] ferredoxin + 8 H+ <=> Enzyme N6-(dihydrolipoyl)lysine + [Fe-S] cluster scaffold protein + 2 Hydrogen sulfide + 4 Fe2+ + 2 L-Methionine + 2 5'-Deoxyadenosine + 2 Oxidized [2Fe-2S] ferredoxin (R12423, EC 2.8.1.8). Catalysed by lipoyl synthase: LIAS.
Step 3: From the substrate of step 1: Octanoyl-[acp] <=> [Glycine cleavage system H]-N6-octanoyl-L-lysine. Reaction R12428 (LIPT2), as in step 1 of module M00883.
Step 4: [Glycine cleavage system H]-N6-octanoyl-L-lysine <=> Dihydrolipoylprotein. Reaction R12424 (LIAS), as in step 2 of module M00883.

[C21-Steroid hormone biosynthesis, progesterone => corticosterone/aldosterone (module M00108, partly present)]
Step 1: Progesterone <=> 11-Deoxycorticosterone. Progesterone + [Reduced NADPH---hemoprotein reductase] + Oxygen <=> 11-Deoxycorticosterone + [Oxidized NADPH---hemoprotein reductase] + H2O (R02213, EC 1.14.14.16). Catalysed by steroid 21-monooxygenase: 125166105.
Step 2: 11-Deoxycorticosterone <=> Corticosterone. 11-Deoxycorticosterone + 2 Reduced ferredoxin + Oxygen + 2 H+ <=> Corticosterone + 2 Oxidized ferredoxin + H2O (R03851, EC 1.14.15.4). Catalysed by steroid 11beta-monooxygenase: 125156496.
Step 3: Corticosterone <=> 18-Hydroxycorticosterone. Reaction R03262. No gene is listed for this step.
Step 4: 18-Hydroxycorticosterone <=> Aldosterone. Reaction R03263. No gene is listed for this step.

[Phosphatidylethanolamine (PE) biosynthesis, PA => PS => PE (module M00093, partly present)]
Step 1: Phosphatidate <=> CDP-diacylglycerol. CTP + Phosphatidate <=> Diphosphate + CDP-diacylglycerol (R01799, EC 2.7.7.41). Catalysed by phosphatidate cytidylyltransferase: CDS2 (125162536), CDS1 (125164231).
Step 2: CDP-diacylglycerol <=> Phosphatidylserine. Reaction R01800. No gene is listed for this step.
Step 3: Phosphatidylserine <=> Phosphatidylethanolamine. Phosphatidylserine <=> Phosphatidylethanolamine + CO2 (R02055, EC 4.1.1.65). Catalysed by phosphatidylserine decarboxylase: PISD (125148738).

[Further reactions]
  Obtusifoliol <=> 4alpha-Methyl-5alpha-ergosta-8,14,24(28)-trien-3beta-ol. Obtusifoliol + 3 [Reduced NADPH---hemoprotein reductase] + 3 Oxygen <=> 4alpha-Methyl-5alpha-ergosta-8,14,24(28)-trien-3beta-ol + Formate + 3 [Oxidized NADPH---hemoprotein reductase] + 4 H2O (R05731, EC 1.14.14.154). Catalysed by sterol 14alpha-demethylase: 125150647.
  4alpha-Methyl-5alpha-ergosta-8,14,24(28)-trien-3beta-ol <=> 4alpha-Methylfecosterol. 4alpha-Methyl-5alpha-ergosta-8,14,24(28)-trien-3beta-ol + NADPH + H+ <=> 4alpha-Methylfecosterol + NADP+ (R07483, EC 1.3.1.70). Catalysed by Delta14-sterol reductase: TM7SF2.
  4alpha-Methylfecosterol <=> 24-Methylenelophenol (R07484, EC 5.3.3.5). Catalysed by cholestenol Delta-isomerase: EBP.
  Delta7-Avenasterol <=> 5-Dehydroavenasterol. Delta7-Avenasterol + 2 Ferrocytochrome b5 + Oxygen + 2 H+ <=> 5-Dehydroavenasterol + 2 Ferricytochrome b5 + 2 H2O (R07486, EC 1.14.19.20). Catalysed by Delta7-sterol 5-desaturase: SC5D.
  5-Dehydroavenasterol <=> Isofucosterol (R07487, EC 1.3.1.21). Catalysed by 7-dehydrocholesterol reductase: DHCR7.
  Isofucosterol <=> beta-Sitosterol. Isofucosterol + NADPH + H+ <=> beta-Sitosterol + NADP+ (R07488, EC 1.3.1.-). Catalysed by Delta24-sterol reductase: DHCR24.
  Episterol <=> 5-Dehydroepisterol. Episterol + 2 Ferrocytochrome b5 + Oxygen + 2 H+ <=> 5-Dehydroepisterol + 2 Ferricytochrome b5 + 2 H2O (R07491, EC 1.14.19.20). Catalysed by Delta7-sterol 5-desaturase: SC5D.
  5-Dehydroepisterol <=> 24-Methylenecholesterol (R07492, EC 1.3.1.21). Catalysed by 7-dehydrocholesterol reductase: DHCR7.
  24-Methylenecholesterol <=> Campesterol. 24-Methylenecholesterol + NADPH + H+ <=> Campesterol + NADP+ (R07493, EC 1.3.1.-). Catalysed by Delta24-sterol reductase: DHCR24.
  (3S)-Citramalyl-CoA <=> Acetyl-CoA + Pyruvate (R00237, EC 4.1.3.25). Catalysed by (S)-citramalyl-CoA lyase: CLYBL (125171909).
  OPC8-CoA <=> trans-2-Enoyl-OPC8-CoA. OPC8-CoA + FAD <=> trans-2-Enoyl-OPC8-CoA + FADH2 (R07888, EC 1.3.3.6). Catalysed by acyl-CoA oxidase: ACOX1, ACOX3.
  3-Oxo-OPC8-CoA <=> OPC6-CoA. OPC6-CoA + Acetyl-CoA <=> CoA + 3-Oxo-OPC8-CoA (R07891, EC 2.3.1.16). Catalysed by acetyl-CoA acyltransferase 1: ACAA1.
  OPC6-CoA <=> trans-2-Enoyl-OPC6-CoA. OPC6-CoA + FAD <=> trans-2-Enoyl-OPC6-CoA + FADH2 (R07892, EC 1.3.3.6). Catalysed by acyl-CoA oxidase: ACOX1, ACOX3.
  3-Oxo-OPC6-CoA <=> OPC4-CoA. OPC4-CoA + Acetyl-CoA <=> CoA + 3-Oxo-OPC6-CoA (R07895, EC 2.3.1.16). Catalysed by acetyl-CoA acyltransferase 1: ACAA1.
  OPC4-CoA <=> trans-2-Enoyl-OPC4-CoA. OPC4-CoA + FAD <=> trans-2-Enoyl-OPC4-CoA + FADH2 (R07896, EC 1.3.3.6). Catalysed by acyl-CoA oxidase: ACOX1, ACOX3.
  3-Oxo-OPC4-CoA <=> (+)-7-Isojasmonic acid CoA. (+)-7-Isojasmonic acid CoA + Acetyl-CoA <=> CoA + 3-Oxo-OPC4-CoA (R07899, EC 2.3.1.16). Catalysed by acetyl-CoA acyltransferase 1: ACAA1.
  Pyruvate <=> Oxaloacetate. ATP + Pyruvate + HCO3- <=> ADP + Orthophosphate + Oxaloacetate (R00344, EC 6.4.1.1). Catalysed by pyruvate carboxylase: PC (125177009).
  Citrate <=> Acetyl-CoA. ATP + Citrate + CoA <=> ADP + Orthophosphate + Acetyl-CoA + Oxaloacetate (R00352, EC 2.3.3.8). Catalysed by ATP citrate (pro-S)-lyase: ACLY (125158412).
  (2S)-Ethylmalonyl-CoA <=> (2R)-Ethylmalonyl-CoA (R09979, EC 5.1.99.1). Catalysed by methylmalonyl-CoA/ethylmalonyl-CoA epimerase: MCEE.
  2-Oxoglutarate <=> L-Glutamate. L-Glutamate + NADP+ + H2O <=> 2-Oxoglutarate + Ammonia + NADPH + H+ (R00248, EC 1.4.1.3). Catalysed by glutamate dehydrogenase (NAD(P)+): GLUD1 (125147436).
  D-Erythrose 4-phosphate + Glycerone phosphate <=> Sedoheptulose 1,7-bisphosphate. Sedoheptulose 1,7-bisphosphate <=> Glycerone phosphate + D-Erythrose 4-phosphate (R01829, EC 4.1.2.13). Catalysed by fructose-bisphosphate aldolase, class I: ALDOB, ALDOC, ALDOA.
  3-Methyl-2-oxobutanoic acid <=> L-Valine. L-Valine + 2-Oxoglutarate <=> 3-Methyl-2-oxobutanoic acid + L-Glutamate (R01214, EC 2.6.1.42). Catalysed by branched-chain amino acid aminotransferase: BCAT2, BCAT1.
  (S)-3-Methyl-2-oxopentanoic acid <=> L-Isoleucine. L-Isoleucine + 2-Oxoglutarate <=> (S)-3-Methyl-2-oxopentanoic acid + L-Glutamate (R02199, EC 2.6.1.42). Catalysed by branched-chain amino acid aminotransferase: BCAT2, BCAT1.
  D-Glycerate <=> 2-Phospho-D-glycerate. D-Glycerate + ATP <=> 2-Phospho-D-glycerate + ADP (R08572, EC 2.7.1.165). Catalysed by glycerate 2-kinase: GLYCTK (125155820).
  L-Glutamate <=> L-Glutamyl-tRNA(Glu). tRNA(Glu) + L-Glutamate + ATP <=> L-Glutamyl-tRNA(Glu) + Diphosphate + AMP (R05578, EC 6.1.1.17). Catalysed by glutamyl-tRNA synthetase: EARS2 (125154275); bifunctional glutamyl/prolyl-tRNA synthetase: EPRS1 (125155336).
  Malonyl-[acp] methyl ester <=> 3-Ketoglutaryl-[acp] methyl ester. Malonyl-[acp] methyl ester + Malonyl-[acyl-carrier protein] <=> 3-Ketoglutaryl-[acp] methyl ester + CO2 + Acyl-carrier protein (R10115, EC 2.3.1.179). Catalysed by 3-oxoacyl-[acyl-carrier-protein] synthase II: OXSM.
  Glutaryl-[acp] methyl ester <=> 3-Ketopimeloyl-[acp] methyl ester. Glutaryl-[acp] methyl ester + Malonyl-[acyl-carrier protein] <=> 3-Ketopimeloyl-[acp] methyl ester + CO2 + Acyl-carrier protein (R10119, EC 2.3.1.179). Catalysed by 3-oxoacyl-[acyl-carrier-protein] synthase II: OXSM.
  Uridine <=> alpha-D-Ribose 1-phosphate. Uridine + Orthophosphate <=> Uracil + alpha-D-Ribose 1-phosphate (R01876, EC 2.4.2.3). Catalysed by uridine phosphorylase: UPP1 (125160319).
  Riboflavin <=> FMN. ATP + Riboflavin <=> ADP + FMN (R00549, EC 2.7.1.26). Catalysed by riboflavin kinase: RFK (125150150).
  FMN <=> FAD. ATP + FMN <=> Diphosphate + FAD (R00161, EC 2.7.7.2). Catalysed by FAD synthetase: FLAD1 (125155555).
  5-Methoxy-2-methyl-3-(all-trans-polyprenyl)benzene-1,4-diol <=> 3-Demethylubiquinol. 5-Methoxy-2-methyl-3-(all-trans-polyprenyl)benzene-1,4-diol + Reduced acceptor + Oxygen <=> 3-Demethylubiquinol + Acceptor + H2O (R12067, EC 1.14.99.60). Catalysed by 3-demethoxyubiquinol 3-hydroxylase: COQ7.
  L-Cystathionine <=> L-Homocysteine. L-Cystathionine + H2O <=> L-Homocysteine + Ammonia + Pyruvate (R01286, EC 4.4.1.13). Catalysed by kynurenine---oxoglutarate transaminase / cysteine-S-conjugate beta-lyase / glutamine---phenylpyruvate transaminase: KYAT1 (125150971), KYAT3 (125172681).
  L-Homocysteine <=> L-Methionine. 5-Methyltetrahydrofolate + L-Homocysteine <=> Tetrahydrofolate + L-Methionine (R00946, EC 2.1.1.13). Catalysed by 5-methyltetrahydrofolate--homocysteine methyltransferase: MTR (125147702).
  Cob(II)yrinate a,c diamide <=> Adenosyl cobyrinate a,c diamide. 2 ATP + 2 Cob(II)yrinate a,c diamide + [Reduced NADPH---hemoprotein reductase] <=> 2 Triphosphate + 2 Adenosyl cobyrinate a,c diamide + [Oxidized NADPH---hemoprotein reductase] (R12184, EC 2.5.1.17). Catalysed by cob(I)alamin adenosyltransferase: MMAB (125148846).
  5-Carboxy-2-pentenoyl-CoA <=> (3S)-3-Hydroxyadipyl-CoA. 5-Carboxy-2-pentenoyl-CoA + H2O <=> (3S)-3-Hydroxyadipyl-CoA (R06942, EC 4.2.1.17). Catalysed by enoyl-CoA hydratase: ECHS1; enoyl-CoA hydratase / 3-hydroxyacyl-CoA dehydrogenase / 3,2-trans-enoyl-CoA isomerase: EHHADH; enoyl-CoA hydratase / long-chain 3-hydroxyacyl-CoA dehydrogenase: HADHA.
  (3S)-3-Hydroxyadipyl-CoA <=> 3-Oxoadipyl-CoA. (3S)-3-Hydroxyadipyl-CoA + NAD+ <=> 3-Oxoadipyl-CoA + NADH + H+ (R06941, EC 1.1.1.35). Catalysed by 3-hydroxyacyl-CoA dehydrogenase: HADH; enoyl-CoA hydratase / 3-hydroxyacyl-CoA dehydrogenase / 3,2-trans-enoyl-CoA isomerase: EHHADH.
  D-Fructose 6-phosphate <=> D-Mannose 6-phosphate. D-Mannose 6-phosphate <=> D-Fructose 6-phosphate (R00772, EC 5.3.1.8). Catalysed by mannose-6-phosphate isomerase: MPI (125168826).
  L-Galactose <=> L-Galactono-1,4-lactone. L-Galactose + NAD+ <=> L-Galactono-1,4-lactone + NADH + H+ (R07675, EC 1.1.1.122). Catalysed by D-threo-aldose 1-dehydrogenase: HSD17B14 (125153469).
  Oxaloacetate <=> L-Aspartate. L-Aspartate + 2-Oxoglutarate <=> Oxaloacetate + L-Glutamate (R00355, EC 2.6.1.1). Catalysed by aspartate aminotransferase, cytoplasmic: GOT1, GOT1L1; aspartate aminotransferase, mitochondrial: GOT2.
  Pyruvate <=> L-Alanine. L-Alanine + 2-Oxoglutarate <=> Pyruvate + L-Glutamate (R00258, EC 2.6.1.2). Catalysed by alanine transaminase: GPT2 (125153299), GPT (125156080).
  L-Glutamate <=> N-Acetyl-L-glutamate. Acetyl-CoA + L-Glutamate <=> CoA + N-Acetyl-L-glutamate (R00259, EC 2.3.1.1). Catalysed by N-acetylglutamate synthase: NAGS (125158698).
  7,8-Dihydroneopterin 3'-triphosphate <=> 6-Carboxy-5,6,7,8-tetrahydropterin. 7,8-Dihydroneopterin 3'-triphosphate + H2O <=> 6-Carboxy-5,6,7,8-tetrahydropterin + Acetaldehyde + Triphosphate (R09959, EC 4.1.2.50). Catalysed by 6-pyruvoyltetrahydropterin/6-carboxytetrahydropterin synthase: PTS.
  Acetate <=> Acetyl-CoA. ATP + Acetate + CoA <=> AMP + Diphosphate + Acetyl-CoA (R00235, EC 6.2.1.1). Catalysed by acetyl-CoA synthetase: ACSS2 (125161674), ACSS1 (125161891).
  2-Oxo-3-hydroxy-4-phosphobutanoate <=> O-Phospho-4-hydroxy-L-threonine. O-Phospho-4-hydroxy-L-threonine + 2-Oxoglutarate <=> 2-Oxo-3-hydroxy-4-phosphobutanoate + L-Glutamate (R05085, EC 2.6.1.52). Catalysed by phosphoserine aminotransferase: PSAT1.
  Pyridoxine phosphate <=> Pyridoxal phosphate. Pyridoxine phosphate + Oxygen <=> Hydrogen peroxide + Pyridoxal phosphate (R00278, EC 1.4.3.5). Catalysed by pyridoxamine 5'-phosphate oxidase: PNPO (125158480).
  Thiamin monophosphate <=> Thiamine. Thiamin monophosphate + H2O <=> Thiamine + Orthophosphate (R02135, EC 3.1.3.1, 3.1.3.2). Catalysed by alkaline phosphatase: ALPI, ALPL; low molecular weight phosphotyrosine protein phosphatase: ACP1 (125158272).
  Thiamine <=> Thiamin diphosphate. ATP + Thiamine <=> AMP + Thiamin diphosphate (R00619, EC 2.7.6.2). Catalysed by thiamine pyrophosphokinase: TPK1 (125153818).
  L-Tryptophan <=> Tryptamine. L-Tryptophan <=> Tryptamine + CO2 (R00685, EC 4.1.1.105, 4.1.1.28). Catalysed by aromatic-L-amino-acid/L-tryptophan decarboxylase: DDC.
  2-trans,6-trans-Farnesal <=> Farnesoic acid. 2-trans,6-trans-Farnesal + NAD+ + H2O <=> Farnesoic acid + NADH + H+ (R08146, EC 1.2.1.3). Catalysed by aldehyde dehydrogenase (NAD+): ALDH2, ALDH3A2, ALDH16A1.
  L-Threonine <=> 2-Oxobutanoate. L-Threonine <=> 2-Oxobutanoate + Ammonia (R00996, EC 4.3.1.19). Catalysed by L-serine/L-threonine ammonia-lyase: SDS (125149107), SDSL (125149475).
  L-Cystathionine <=> L-Cysteine. L-Cystathionine + H2O <=> L-Cysteine + Ammonia + 2-Oxobutanoate (R01001, EC 4.4.1.1). Catalysed by cystathionine gamma-lyase: CTH (125173980).
  L-Tyrosine <=> Tyramine. L-Tyrosine <=> Tyramine + CO2 (R00736, EC 4.1.1.28). Catalysed by aromatic-L-amino-acid/L-tryptophan decarboxylase: DDC.
  Ammonia <=> L-Glutamine. ATP + L-Glutamate + Ammonia <=> ADP + Orthophosphate + L-Glutamine (R00253, EC 6.3.1.2). Catalysed by glutamine synthetase: GLUL (125155188).
  (2R)-3-Sulfolactate <=> 3-Sulfopyruvate. (2R)-3-Sulfolactate + NAD+ <=> 3-Sulfopyruvate + NADH + H+ (R07136, EC 1.1.1.37). Catalysed by malate dehydrogenase: MDH1; malate dehydrogenase: MDH2.
  N-Acetylornithine <=> L-Ornithine. N-Acetylornithine + H2O <=> Acetate + L-Ornithine (R00669, EC 3.5.1.14). Catalysed by aminoacylase: ACY1 (125156506).
  L-Aspartate <=> beta-Alanine. L-Aspartate <=> beta-Alanine + CO2 (R00489, EC 4.1.1.11, 4.1.1.15). Catalysed by glutamate decarboxylase: 125148682, GAD2, GAD1; sulfinoalanine decarboxylase / aspartate 1-decarboxylase: CSAD (125169708), GADL1 (125175311).
  Acetoacetate <=> (R)-3-Hydroxybutanoate. (R)-3-Hydroxybutanoate + NAD+ <=> Acetoacetate + NADH + H+ (R01361, EC 1.1.1.30). Catalysed by 3-hydroxybutyrate dehydrogenase: BDH1 (125175271).
  Sarcosine <=> Glycine. Sarcosine + H2O + Oxygen <=> Glycine + Formaldehyde + Hydrogen peroxide (R00610, EC 1.5.3.1). Catalysed by sarcosine oxidase / L-pipecolate oxidase: PIPOX (125151752).
  L-Serine <=> Pyruvate. L-Serine <=> Pyruvate + Ammonia (R00220, EC 4.3.1.17, 4.3.1.19). Catalysed by L-serine/L-threonine ammonia-lyase: SDS, SDSL.
  Spermine <=> 3-Aminopropanal. Spermine + Oxygen + H2O <=> Spermidine + 3-Aminopropanal + Hydrogen peroxide (R09076, EC 1.5.3.16). Catalysed by spermine oxidase: SMOX (125162611).
  3-Aminopropanal <=> beta-Alanine. 3-Aminopropanal + NAD+ + H2O <=> beta-Alanine + NADH + H+ (R00904, EC 1.2.1.3, 1.2.1.5). Catalysed by aldehyde dehydrogenase (NAD+): ALDH2, ALDH3A2, ALDH16A1; aldehyde dehydrogenase (NAD(P)+): ALDH3A1 (125151699), ALDH3B1 (125176259), ALDH3B2 (125176782); aldehyde dehydrogenase family 9 member A1: ALDH9A1; aldehyde dehydrogenase family 7 member A1: ALDH7A1.
  Caffeine <=> 1,7-Dimethylxanthine. Caffeine + NADPH + Oxygen + H+ <=> 1,7-Dimethylxanthine + NADP+ + Formaldehyde + H2O (R07939, EC 1.14.14.1). Catalysed by cytochrome P450 family 1 subfamily A2: 125168378.
  dTDP-glucose <=> dTDP-4-oxo-6-deoxy-D-glucose. dTDP-glucose <=> dTDP-4-oxo-6-deoxy-D-glucose + H2O (R06513, EC 4.2.1.46). Catalysed by dTDP-glucose 4,6-dehydratase: TGDS (125172835).
  N-Acetyl-alpha-D-galactosamine 1-phosphate <=> UDP-N-acetyl-D-galactosamine. UTP + N-Acetyl-alpha-D-galactosamine 1-phosphate <=> Diphosphate + UDP-N-acetyl-D-galactosamine (R10183, EC 2.7.7.83). Catalysed by UDP-N-acetylglucosamine/UDP-N-acetylgalactosamine diphosphorylase: UAP1L1, UAP1.
  Glycerone <=> Glycerone phosphate. ATP + Glycerone <=> ADP + Glycerone phosphate (R01011, EC 2.7.1.29). Catalysed by triose/dihydroxyacetone kinase / FAD-AMP lyase (cyclizing): TKFC (125146815).
  L-Arginine <=> Agmatine. L-Arginine <=> Agmatine + CO2 (R00566, EC 4.1.1.19). Catalysed by arginine decarboxylase: AZIN2 (125173253).
  (S)-Malate <=> Pyruvate + CO2. (S)-Malate + NADP+ <=> Pyruvate + CO2 + NADPH + H+ (R00216, EC 1.1.1.40). Catalysed by malate dehydrogenase (oxaloacetate-decarboxylating)(NADP+): ME1 (125165665), ME3 (125177169).
  Sulfate <=> Adenylyl sulfate. ATP + Sulfate <=> Diphosphate + Adenylyl sulfate (R00529, EC 2.7.7.4). Catalysed by 3'-phosphoadenosine 5'-phosphosulfate synthase: PAPSS2 (125148243), PAPSS1 (125164068).
  Adenylyl sulfate <=> 3'-Phosphoadenylyl sulfate. ATP + Adenylyl sulfate <=> ADP + 3'-Phosphoadenylyl sulfate (R00509, EC 2.7.1.25). Catalysed by 3'-phosphoadenosine 5'-phosphosulfate synthase: PAPSS2, PAPSS1.
  2,5-Dioxopentanoate <=> 2-Oxoglutarate. 2,5-Dioxopentanoate + NADP+ + H2O <=> 2-Oxoglutarate + NADPH + H+ (R00264, EC 1.2.1.3). Catalysed by aldehyde dehydrogenase (NAD+): ALDH2, ALDH3A2, ALDH16A1.
  Phenylpyruvate <=> L-Phenylalanine. L-Phenylalanine + 2-Oxoglutarate <=> Phenylpyruvate + L-Glutamate (R00694, EC 2.6.1.1, 2.6.1.5). Catalysed by tyrosine aminotransferase: TAT; aspartate aminotransferase, cytoplasmic: GOT1, GOT1L1; aspartate aminotransferase, mitochondrial: GOT2.
  Cholic acid <=> Choloyl-CoA. ATP + Cholic acid + CoA <=> AMP + Diphosphate + Choloyl-CoA (R02794, EC 6.2.1.7). Catalysed by solute carrier family 27 (fatty acid transporter), member 5: SLC27A5.
  alpha-D-Glucose 6-phosphate <=> D-Glucose 1-phosphate. D-Glucose 1-phosphate <=> alpha-D-Glucose 6-phosphate (R00959, EC 5.4.2.2). Catalysed by phosphoglucomutase: PGM1; phosphoglucomutase / phosphopentomutase: PGM2 (125164028).
  L-Glutamate 5-semialdehyde <=> L-Glutamate. L-Glutamate 5-semialdehyde + NADP+ + H2O <=> L-Glutamate + NADPH + H+ (R13148, EC 1.2.1.88). Catalysed by 1-pyrroline-5-carboxylate dehydrogenase: ALDH4A1 (125172738).
  D-Mannose 6-phosphate <=> 3-Deoxy-D-glycero-D-galacto-non-2-ulopyranosonate 9-phosphate. Phosphoenolpyruvate + D-Mannose 6-phosphate + H2O <=> 3-Deoxy-D-glycero-D-galacto-non-2-ulopyranosonate 9-phosphate + Orthophosphate (R11439, EC 2.5.1.132). Catalysed by sialic acid synthase: NANS.
  3-Deoxy-D-glycero-D-galacto-non-2-ulopyranosonate <=> CMP-3-deoxy-D-glycero-D-galacto-non-2-ulopyranosonate. CTP + 3-Deoxy-D-glycero-D-galacto-non-2-ulopyranosonate <=> Diphosphate + CMP-3-deoxy-D-glycero-D-galacto-non-2-ulopyranosonate (R11441, EC 2.7.7.92). Catalysed by N-acylneuraminate/3-deoxy-D-glycero-D-galacto-nononate cytidylyltransferase: CMAS.
  UDP-glucuronate <=> UDP-D-xylose. UDP-glucuronate <=> UDP-D-xylose + CO2 (R01384, EC 4.1.1.35). Catalysed by UDP-glucuronate decarboxylase: UXS1 (125162173).
  myo-Inositol <=> D-Glucuronate. myo-Inositol + Oxygen <=> D-Glucuronate + H2O (R01184, EC 1.13.99.1). Catalysed by inositol oxygenase: MIOX (125171241).
